Pathway: Ascorbate and aldarate metabolism - Curtobacterium sp. C1
KEGG pathway curz00053
Organism: Curtobacterium sp. C1 (Prokaryotes > Bacteria > Actinomycetota > Curtobacterium)
Genes are placed on KEGG's reference pathway by orthology. The organism may not use every step.
Only part of this genome's gene assignments is listed here.
Class: Metabolism > Carbohydrate metabolism

Reactions
* L-Ribulose 5-phosphate <=> D-Xylulose 5-phosphate (R05850, EC 5.1.3.4). Catalysed by L-ribulose-5-phosphate 4-epimerase: LQK89_12360.
